One subsystem of Faecalibacterium prausnitzii A2-165 (SysBioChalmers/GEM2CB_model), a genome-scale metabolic model of Faecalibacterium prausnitzii: 3 reactions and 5 genes.

reaction | equation | compartment | EC | gene rule | PMID
lacaldehyde reductase (S-propane-1,2-diol forming) | H+ + NADH_C21H29N7O14P2 + L-Lactaldehyde_C3H6O2 ⇌ NAD+_C21H27N7O14P2 + (S)-Propane-1,2-diol_C3H8O2 | cytosol | 1.1.1.77 | FAEPRAA2165_01852 | -
Phosphoglycolate phosphatase | H2O_H2O + 2-Phosphoglycolate_C2H5O6P → Phosphate_H3O4P + Glycolate_C2H4O3 | cytosol | 3.1.3.18 | FAEPRAA2165_00278 and FAEPRAA2165_01656 | -
Hydroxypyruvate reductase (NADH) | H+ + NADH_C21H29N7O14P2 + Hydroxypyruvate_C3H4O4 → NAD+_C21H27N7O14P2 + (R)-Glycerate_C3H6O4 | cytosol | 1.1.1.26, 1.1.1.29, 1.1.1.81 | FAEPRAA2165_02915 and FAEPRAA2165_01388 | -

Subsystem: Glyoxylate Metabolism